One subsystem of Path2Models BMID000000141595, a genome-scale metabolic model of Nitratifractor salsuginis (strain DSM 16511 / JCM 12458 / E9I37-1): 20 reactions and 28 genes.
The model assigns no subsystems; reactions are grouped by the KEGG pathway of their KEGG reaction, so a group may be only a fragment of its pathway. Arrows are two-way because the pipeline did not curate directions.

reaction | equation | compartment | EC | gene rule | PMID
isocitrate hydro-lyase (cis-aconitate-forming) | H2O + cis-aconitate(3-) <-> isocitrate(3-) | intracellular | 4.2.1.3 | Nitsa_0783 | -
citrate hydro-lyase (cis-aconitate-forming) | H2O + cis-aconitate(3-) <-> citrate | intracellular | 4.2.1.3, 4.2.1.4 | Nitsa_0783 or MetaCyc_GHWN_808_MONOMER | -
acetyl-CoA:oxaloacetate C-acetyltransferase (thioester-hydrolysing) | H2O + acetyl-CoA(4-) + oxaloacetate <-> H(+) + CoA + citrate | intracellular | 2.3.3.1, 2.3.3.3, 4.1.3.7 | Nitsa_1267 or Nitsa_0576 or Nitsa_0577 or Nitsa_1076 or MetaCyc_GHWN_1298_MONOMER | -
L-Glutamate:ammonia ligase (ADP-forming) | H(+) + L-glutamine zwitterion + ADP + phosphate <-> NH4(+) + ATP + L-glutamate | intracellular | 6.3.1.2 | Nitsa_0688 or MetaCyc_GHWN_709_MONOMER | -
glycine synthase | glycine + (6S)-5,6,7,8-tetrahydrofolate + NAD(+) <-> NADH(2-) + CO(2) + NH4(+) + (6R)-5,10-methylenetetrahydrofolate | intracellular | 1.4.4.2, 1.8.1.4, 2.1.2.10 | MetaCyc_GHWN_997_MONOMER | -
Formate:NAD+ oxidoreductase | formate + NAD(+) <-> NADH(2-) + CO(2) | intracellular | 1.2.1.2 | Nitsa_0660 or Nitsa_0162 | -
(S)-malate:NAD+ oxidoreductase | H(+) + NADH(2-) + oxaloacetate <-> NAD(+) + (S)-malate | intracellular | 1.1.1.299, 1.1.1.37, 1.1.1.38 | Nitsa_0356 or MetaCyc_GHWN_370_MONOMER | -
acetyl-CoA:glyoxylate C-acetyltransferase (thioester-hydrolysing, carboxymethyl-forming) | H2O + acetyl-CoA(4-) + glyoxylate <-> H(+) + CoA + (S)-malate | intracellular | 2.3.3.9, 4.1.3.2 | - | -
D-Glycerate:NAD+ 2-oxidoreductase | H(+) + NADH(2-) + 3-hydroxypyruvate <-> D-glycerate + NAD(+) | intracellular | 1.1.1.26, 1.1.1.29, 1.1.1.79, 1.1.1.81 | Nitsa_0240 | -
D-Glycerate:NADP+ 2-oxidoreductase | H(+) + 3-hydroxypyruvate + NADPH <-> D-glycerate + NADP(+) | intracellular | 1.1.1.79, 1.1.1.81, 1.1.1.92 | Nitsa_0240 | -
glycolate:NADP+ oxidoreductase | H(+) + NADPH + glyoxylate <-> glycolate + NADP(+) | intracellular | 1.1.1.26, 1.1.1.79 | Nitsa_0203 or Nitsa_0240 or Nitsa_0258 | -
Glycolate:oxygen 2-oxidoreductase | hydrogen peroxide + glyoxylate <-> glycolate + dioxygen | intracellular | 1.1.3.-, 1.1.3.15 | Nitsa_0203 or Nitsa_0258 or Nitsa_0240 | -
2-Phosphoglycolate phosphohydrolase | H2O + 2-phosphonatoglycolate(3-) <-> glycolate + phosphate | intracellular | 3.1.3.18 | Nitsa_0595 or Nitsa_0752 or Nitsa_1751 or MetaCyc_GHWN_612_MONOMER | -
Glycolate:NAD+ oxidoreductase | H(+) + NADH(2-) + glyoxylate <-> glycolate + NAD(+) | intracellular | 1.1.1.26, 1.1.1.29, 1.1.1.79 | Nitsa_0240 or Nitsa_0203 or Nitsa_0258 | -
glycolate:acceptor 2-oxidoreductase | AH2 + glyoxylate <-> glycolate + an oxidized electron acceptor | intracellular | 1.1.99.14 | Nitsa_0203 or Nitsa_0240 or Nitsa_0258 | -
hydrogen-peroxide:hydrogen-peroxide oxidoreductase | 2 H2O + dioxygen <-> 2 hydrogen peroxide | intracellular | 1.11.1.21, 1.11.1.6 | MetaCyc_GHWN_1525_MONOMER or MetaCyc_GHWN_198_MONOMER | -
5,10-Methylenetetrahydrofolate:glycine hydroxymethyltransferase | (6R)-5,10-methylenetetrahydrofolate + H2O + glycine <-> L-serine + (6S)-5,6,7,8-tetrahydrofolate | intracellular | 2.1.2.1 | Nitsa_1656 or MetaCyc_GHWN_1687_MONOMER | -
L-Serine:glyoxylate aminotransferase | L-serine + glyoxylate <-> glycine + 3-hydroxypyruvate | intracellular | 2.6.1.45 | Nitsa_1656 | -
10-Formyltetrahydrofolate amidohydrolase | H2O + 10-formyltetrahydrofolate(2-) <-> H(+) + formate + (6S)-5,6,7,8-tetrahydrofolate | intracellular | 3.5.1.10 | Nitsa_0590 or MetaCyc_GHWN_607_MONOMER | -
N-Formyl-L-methionine amidohydrolase | H2O + N-formyl-L-methioninate <-> formate + L-methionine zwitterion | intracellular | 3.5.1.31 | MetaCyc_GHWN_1793_MONOMER | -

Genes: Nitsa_0783, MetaCyc_GHWN_808_MONOMER, Nitsa_1267, Nitsa_0576, Nitsa_0577, Nitsa_1076, MetaCyc_GHWN_1298_MONOMER, Nitsa_0356, MetaCyc_GHWN_370_MONOMER, Nitsa_0688, MetaCyc_GHWN_709_MONOMER, Nitsa_0240, Nitsa_1656, MetaCyc_GHWN_1687_MONOMER, Nitsa_0590, MetaCyc_GHWN_607_MONOMER, Nitsa_0203, Nitsa_0258, Nitsa_0660, Nitsa_0162, Nitsa_0595, Nitsa_0752, Nitsa_1751, MetaCyc_GHWN_612_MONOMER, MetaCyc_GHWN_997_MONOMER, MetaCyc_GHWN_1793_MONOMER, MetaCyc_GHWN_1525_MONOMER, MetaCyc_GHWN_198_MONOMER

Subsystem: Glyoxylate and dicarboxylate metabolism